Path2Models BMID000000142322: Aminobenzoate degradation
Organism: Propionibacterium avidum 44067
3 reactions and 2 genes.
The model assigns no subsystems; reactions are grouped by the KEGG pathway of their KEGG reaction, so a group may be only a fragment of its pathway. Arrows are two-way because the pipeline did not curate directions.

1. (S)-3-Hydroxybutanoyl-CoA hydro-lyase, EC 4.2.1.-, 4.2.1.116, 4.2.1.17, 4.2.1.55
   H2O + crotonoyl-CoA(4-) <=> (S)-3-hydroxybutanoyl-CoA(4-)  (intracellular)
   Genes: PALO_RS01485

2. Anthranilate,NADH:oxygen oxidoreductase (1,2-hydroxylating, deaminating, decarboxylating), EC 1.14.12.1
   3 H(+) + NADH(2-) + anthranilate + dioxygen <=> CO(2) + NH4(+) + catechol + NAD(+)  (intracellular)
   Genes: PALO_RS03265

3. Anthranilate,NADPH:oxygen oxidoreductase (1,2-hydroxylating, deaminating, decarboxylating), EC 1.14.12.1
   3 H(+) + anthranilate + dioxygen + NADPH <=> CO(2) + NH4(+) + catechol + NADP(+)  (intracellular)
   Genes: PALO_RS03265

Genes: PALO_RS01485, PALO_RS03265